# Cardiolipin Biosynthesis CL(20:4(5Z,8Z,11Z,14Z)/16:0/18:1(9Z)/16:0) (SMP0681900)

Organism: Rattus norvegicus
Category: Metabolite Pathway / Metabolic
Propagated by homology from SMP0233505

## Summary
Cardiolipin (CL) is an important component of the inner mitochondrial membrane where it constitutes about 20% of the total lipid composition. It is essential for the optimal function of numerous enzymes that are involved in mitochondrial energy metabolism (Wikipedia). Cardiolipin biosynthesis occurs mainly in the mitochondria, but there also exists an alternative synthesis route for CDP-diacylglycerol that takes place in the endoplasmic reticulum. This second route may supplement this pathway. All membrane-localized enzymes are coloured dark green in the image. First, dihydroxyacetone phosphate (or glycerone phosphate) from glycolysis is used by the cytosolic enzyme glycerol-3-phosphate dehydrogenase [NAD(+)] to synthesize sn-glycerol 3-phosphate. Second, the mitochondrial outer membrane enzyme glycerol-3-phosphate acyltransferase esterifies an acyl-group to the sn-1 position of sn-glycerol 3-phosphate to form 1-acyl-sn-glycerol 3-phosphate (lysophosphatidic acid or LPA). Third, the enzyme 1-acyl-sn-glycerol-3-phosphate acyltransferase converts LPA into phosphatidic acid (PA or 1,2-diacyl-sn-glycerol 3-phosphate) by esterifying an acyl-group to the sn-2 position of the glycerol backbone. PA is then transferred to the inner mitochondrial membrane to continue cardiolipin synthesis. Fourth, magnesium-dependent phosphatidate cytidylyltransferase catalyzes the conversion of PA into CDP-diacylglycerol. Fifth, CDP-diacylglycerol--glycerol-3-phosphate 3-phosphatidyltransferase synthesizes phosphatidylglycerophosphate (PGP). Sixth, phosphatidylglycerophosphatase and protein-tyrosine phosphatase dephosphorylates PGP to form phosphatidylglycerol (PG). Last, cardiolipin synthase catalyzes the synthesis of cardiolipin by transferring a phosphatidyl group from a second CDP-diacylglycerol to PG. It requires a divalent metal cation cofactor.

## References
PMID 15057822, PMID 22673903, PMID 15489334, PMID 15632090